AGORA2 Enterococcus faecalis B1874: Cholesterol metabolism
Organism: Enterococcus faecalis B1874
4 reactions and 5 genes.

1. Dimethylallyltranstransferase (DMATT), EC 2.5.1.1
   Dimethylallyl diphosphate + Isopentenyl diphosphate → Geranyl diphosphate + Diphosphate  (cytosol)
   Genes: unknown genes and S9O_RS08860

2. Geranyltranstransferase (GRTT), EC 2.5.1.10
   Geranyl diphosphate + Isopentenyl diphosphate → Farnesyl diphosphate + Diphosphate  (cytosol)
   Genes: unknown gene and S9O_RS08860 and unknown genes

3. Farnesyltranstransferase (FRTT), EC 2.5.1.29
   Farnesyl diphosphate + Isopentenyl diphosphate → 2-trans,6-trans,10-trans-geranylgeranyl diphosphate(3-) + Diphosphate  (cytosol)
   Genes: (S9O_RS14095 or S9O_RS19670) or S9O_RS19665

4. Farnesyltranstransferase (Trans, Trans, Cis-Geranylgeranyl Diphosphate-Generating) (FT), EC 2.5.1.-
   Farnesyl diphosphate + Isopentenyl diphosphate → Diphosphate + trans,trans,cis-Geranylgeranyl diphosphate  (cytosol)
   Genes: S9O_RS15950

Genes: S9O_RS08860, S9O_RS14095, S9O_RS19670, S9O_RS19665, S9O_RS15950